A KEGG organism pathway
Organism: Clostridium felsineum DSM 793 (Prokaryotes > Bacteria > Clostridia > Clostridium) (part 1 of 2)
Derived from the reference map by orthology, which does not show that the pathway is active here.

[Reaction sequence 1]
1. Pyruvate <=> (S)-2-Acetolactate. (S)-2-Acetolactate + CO2 <=> 2 Pyruvate (R00226, EC 2.2.1.6). Catalysed by acetolactate synthase I/II/III large subunit: alsS (CLAUR_029280), ilvB_1 (CLAUR_029320), ilvB_2 (CLAUR_034820); acetolactate synthase I/III small subunit: CLAUR_029330, ilvH (CLAUR_034760).
2. (S)-2-Acetolactate <=> 3-Hydroxy-3-methyl-2-oxobutanoic acid (R05071, EC 1.1.1.86). Catalysed by ketol-acid reductoisomerase: ilvC (CLAUR_027210).
3. 3-Hydroxy-3-methyl-2-oxobutanoic acid <=> (R)-2,3-Dihydroxy-3-methylbutanoate. (R)-2,3-Dihydroxy-3-methylbutanoate + NADP+ <=> 3-Hydroxy-3-methyl-2-oxobutanoic acid + NADPH + H+ (R04440, EC 1.1.1.86). Catalysed by ketol-acid reductoisomerase: ilvC.
Alternative to steps 2-3: (S)-2-Acetolactate => (R)-2,3-Dihydroxy-3-methylbutanoate. (R)-2,3-Dihydroxy-3-methylbutanoate + NADP+ <=> (S)-2-Acetolactate + NADPH + H+ (R04439, EC 1.1.1.86). Catalysed by ketol-acid reductoisomerase: ilvC.
4. (R)-2,3-Dihydroxy-3-methylbutanoate <=> 3-Methyl-2-oxobutanoic acid. (R)-2,3-Dihydroxy-3-methylbutanoate <=> 3-Methyl-2-oxobutanoic acid + H2O (R04441, EC 4.2.1.9). Catalysed by dihydroxy-acid dehydratase: ilvD (CLAUR_034810).
5. 3-Methyl-2-oxobutanoic acid <=> L-Valine. L-Valine + 2-Oxoglutarate <=> 3-Methyl-2-oxobutanoic acid + L-Glutamate (R01214, EC 2.6.1.42). Catalysed by branched-chain amino acid aminotransferase: dat_1 (CLAUR_009860), ilvE (CLAUR_019070).
6. New starting compound: 2-Oxobutanoate <=> (S)-2-Aceto-2-hydroxybutanoate. Pyruvate + 2-Oxobutanoate <=> (S)-2-Aceto-2-hydroxybutanoate + CO2 (R08648, EC 2.2.1.6). Catalysed by acetolactate synthase I/II/III large subunit: alsS, ilvB_1, ilvB_2; acetolactate synthase I/III small subunit: CLAUR_029330, ilvH.
7. (S)-2-Aceto-2-hydroxybutanoate <=> (R)-3-Hydroxy-3-methyl-2-oxopentanoate (R05069, EC 1.1.1.86). Catalysed by ketol-acid reductoisomerase: ilvC.
8. (R)-3-Hydroxy-3-methyl-2-oxopentanoate <=> (R)-2,3-Dihydroxy-3-methylpentanoate. (R)-2,3-Dihydroxy-3-methylpentanoate + NADP+ <=> (R)-3-Hydroxy-3-methyl-2-oxopentanoate + NADPH + H+ (R05068, EC 1.1.1.86). Catalysed by ketol-acid reductoisomerase: ilvC.
9. (R)-2,3-Dihydroxy-3-methylpentanoate <=> (S)-3-Methyl-2-oxopentanoic acid. (R)-2,3-Dihydroxy-3-methylpentanoate <=> (S)-3-Methyl-2-oxopentanoic acid + H2O (R05070, EC 4.2.1.9). Catalysed by dihydroxy-acid dehydratase: ilvD.
10. (S)-3-Methyl-2-oxopentanoic acid <=> L-Isoleucine. L-Isoleucine + 2-Oxoglutarate <=> (S)-3-Methyl-2-oxopentanoic acid + L-Glutamate (R02199, EC 2.6.1.42). Catalysed by branched-chain amino acid aminotransferase: dat_1, ilvE.

[Reaction sequence 2]
1. 5-Phospho-alpha-D-ribose 1-diphosphate <=> 1-(5-Phospho-D-ribosyl)-ATP. 1-(5-Phospho-D-ribosyl)-ATP + Diphosphate <=> ATP + 5-Phospho-alpha-D-ribose 1-diphosphate (R01071, EC 2.4.2.17). Catalysed by ATP phosphoribosyltransferase: hisG (CLAUR_014240); ATP phosphoribosyltransferase regulatory subunit: hisZ (CLAUR_014250).
2. 1-(5-Phospho-D-ribosyl)-ATP <=> Phosphoribosyl-AMP. 1-(5-Phospho-D-ribosyl)-ATP + H2O <=> Phosphoribosyl-AMP + Diphosphate (R04035, EC 3.6.1.31). Catalysed by phosphoribosyl-ATP pyrophosphohydrolase: hisE (CLAUR_014170).
3. Phosphoribosyl-AMP <=> 5-(5-Phospho-D-ribosylaminoformimino)-1-(5-phosphoribosyl)-imidazole-4-carboxamide. Phosphoribosyl-AMP + H2O <=> 5-(5-Phospho-D-ribosylaminoformimino)-1-(5-phosphoribosyl)-imidazole-4-carboxamide (R04037, EC 3.5.4.19). Catalysed by phosphoribosyl-AMP cyclohydrolase: hisI (CLAUR_014180).
4. 5-(5-Phospho-D-ribosylaminoformimino)-1-(5-phosphoribosyl)-imidazole-4-carboxamide <=> N-(5'-Phospho-D-1'-ribulosylformimino)-5-amino-1-(5''-phospho-D-ribosyl)-4-imidazolecarboxamide (R04640, EC 5.3.1.16). Catalysed by phosphoribosylformimino-5-aminoimidazole carboxamide ribotide isomerase: hisA (CLAUR_014200).
5. N-(5'-Phospho-D-1'-ribulosylformimino)-5-amino-1-(5''-phospho-D-ribosyl)-4-imidazolecarboxamide <=> D-erythro-1-(Imidazol-4-yl)glycerol 3-phosphate. N-(5'-Phospho-D-1'-ribulosylformimino)-5-amino-1-(5''-phospho-D-ribosyl)-4-imidazolecarboxamide + L-Glutamine <=> D-erythro-1-(Imidazol-4-yl)glycerol 3-phosphate + 1-(5'-Phosphoribosyl)-5-amino-4-imidazolecarboxamide + L-Glutamate (R04558, EC 4.3.2.10). Catalysed by imidazole glycerol-phosphate synthase subunit HisF: hisF (CLAUR_014190); imidazole glycerol-phosphate synthase subunit HisH: hisH (CLAUR_014210).
6. D-erythro-1-(Imidazol-4-yl)glycerol 3-phosphate <=> 3-(Imidazol-4-yl)-2-oxopropyl phosphate. D-erythro-1-(Imidazol-4-yl)glycerol 3-phosphate <=> 3-(Imidazol-4-yl)-2-oxopropyl phosphate + H2O (R03457, EC 4.2.1.19). Catalysed by imidazoleglycerol-phosphate dehydratase: hisB (CLAUR_014220).
7. 3-(Imidazol-4-yl)-2-oxopropyl phosphate <=> L-Histidinol phosphate. L-Histidinol phosphate + 2-Oxoglutarate <=> 3-(Imidazol-4-yl)-2-oxopropyl phosphate + L-Glutamate (R03243, EC 2.6.1.9). Catalysed by histidinol-phosphate aminotransferase: hisC (CLAUR_036570).
8. L-Histidinol phosphate <=> L-Histidinol. L-Histidinol phosphate + H2O <=> L-Histidinol + Orthophosphate (R03013, EC 3.1.3.15). Catalysed by histidinol-phosphatase (PHP family): hisK (CLAUR_040730).
9. L-Histidinol <=> L-Histidinal. L-Histidinol + NAD+ <=> L-Histidinal + NADH + H+ (R03012, EC 1.1.1.23). Catalysed by histidinol dehydrogenase: hisD (CLAUR_014230).
10. L-Histidinal <=> L-Histidine. L-Histidinal + H2O + NAD+ <=> L-Histidine + NADH + H+ (R01163, EC 1.1.1.23). Catalysed by histidinol dehydrogenase: hisD.

[Reaction sequence 3]
1. L-Aspartate <=> 4-Phospho-L-aspartate. ATP + L-Aspartate <=> ADP + 4-Phospho-L-aspartate (R00480, EC 2.7.2.4). Catalysed by aspartate kinase: lysC (CLAUR_006930), yclM (CLAUR_024440).
2. 4-Phospho-L-aspartate <=> L-Aspartate 4-semialdehyde. L-Aspartate 4-semialdehyde + Orthophosphate + NADP+ <=> 4-Phospho-L-aspartate + NADPH + H+ (R02291, EC 1.2.1.11). Catalysed by aspartate-semialdehyde dehydrogenase: asd_1 (CLAUR_018730), asd_2 (CLAUR_027820).
3. L-Aspartate 4-semialdehyde <=> (2S,4S)-4-Hydroxy-2,3,4,5-tetrahydrodipicolinate. L-Aspartate 4-semialdehyde + Pyruvate <=> (2S,4S)-4-Hydroxy-2,3,4,5-tetrahydrodipicolinate + H2O (R10147, EC 4.3.3.7). Catalysed by 4-hydroxy-tetrahydrodipicolinate synthase: dapA_1 (CLAUR_000800), dapA_2 (CLAUR_029930).
4. (2S,4S)-4-Hydroxy-2,3,4,5-tetrahydrodipicolinate <=> 2,3,4,5-Tetrahydrodipicolinate. 2,3,4,5-Tetrahydrodipicolinate + NAD+ + H2O <=> (2S,4S)-4-Hydroxy-2,3,4,5-tetrahydrodipicolinate + NADH + H+ (R04198, EC 1.17.1.8). Catalysed by 4-hydroxy-tetrahydrodipicolinate reductase: dapB (CLAUR_000790). Alternatively: 2,3,4,5-Tetrahydrodipicolinate + NADP+ + H2O <=> (2S,4S)-4-Hydroxy-2,3,4,5-tetrahydrodipicolinate + NADPH + H+ (R04199, EC 1.17.1.8). Catalysed by 4-hydroxy-tetrahydrodipicolinate reductase: dapB.
5. 2,3,4,5-Tetrahydrodipicolinate <=> LL-2,6-Diaminoheptanedioate. LL-2,6-Diaminoheptanedioate + 2-Oxoglutarate <=> 2,3,4,5-Tetrahydrodipicolinate + L-Glutamate + H2O (R07613, EC 2.6.1.83). Catalysed by LL-diaminopimelate aminotransferase: dapL_2 (CLAUR_008090).
6. LL-2,6-Diaminoheptanedioate <=> meso-2,6-Diaminoheptanedioate (R02735, EC 5.1.1.7). Catalysed by diaminopimelate epimerase: dapF (CLAUR_042740).
7. meso-2,6-Diaminoheptanedioate <=> L-Lysine. meso-2,6-Diaminoheptanedioate <=> L-Lysine + CO2 (R00451, EC 4.1.1.20). Catalysed by diaminopimelate decarboxylase: lysA (CLAUR_018100).

[Reaction sequence 4]
1. Chorismate <=> Anthranilate. Chorismate + Ammonia <=> Anthranilate + Pyruvate + H2O (R00985, EC 4.1.3.27). Catalysed by anthranilate synthase component I: trpE (CLAUR_035010); anthranilate synthase component II: pabA (CLAUR_035020). Alternatively: Chorismate + L-Glutamine <=> Anthranilate + Pyruvate + L-Glutamate (R00986, EC 4.1.3.27). Catalysed by anthranilate synthase component I: trpE; anthranilate synthase component II: pabA.
2. Anthranilate <=> N-(5-Phospho-D-ribosyl)anthranilate. N-(5-Phospho-D-ribosyl)anthranilate + Diphosphate <=> Anthranilate + 5-Phospho-alpha-D-ribose 1-diphosphate (R01073, EC 2.4.2.18). Catalysed by anthranilate phosphoribosyltransferase: trpD (CLAUR_035030).
3. N-(5-Phospho-D-ribosyl)anthranilate <=> 1-(2-Carboxyphenylamino)-1-deoxy-D-ribulose 5-phosphate (R03509, EC 5.3.1.24). Catalysed by phosphoribosylanthranilate isomerase: trpF (CLAUR_035050).
4. 1-(2-Carboxyphenylamino)-1-deoxy-D-ribulose 5-phosphate <=> Indoleglycerol phosphate. 1-(2-Carboxyphenylamino)-1-deoxy-D-ribulose 5-phosphate <=> Indoleglycerol phosphate + CO2 + H2O (R03508, EC 4.1.1.48). Catalysed by indole-3-glycerol phosphate synthase: trpC (CLAUR_035040).
5. Indoleglycerol phosphate <=> L-Tryptophan. L-Serine + Indoleglycerol phosphate <=> L-Tryptophan + D-Glyceraldehyde 3-phosphate + H2O (R02722, EC 4.2.1.20). Catalysed by tryptophan synthase alpha chain: trpA (CLAUR_035070); tryptophan synthase beta chain: trpB (CLAUR_035060).

[Reaction sequence 5]
1. L-Aspartate <=> 4-Phospho-L-aspartate. Reaction R00480 (lysC, yclM), as in step 1 of reaction sequence 3.
2. 4-Phospho-L-aspartate <=> L-Aspartate 4-semialdehyde. Reaction R02291 (asd_1, asd_2), as in step 2 of reaction sequence 3.
3. L-Aspartate 4-semialdehyde <=> L-Homoserine. L-Homoserine + NAD+ <=> L-Aspartate 4-semialdehyde + NADH + H+ (R01773, EC 1.1.1.3). Catalysed by homoserine dehydrogenase: hom (CLAUR_013560). Alternatively: L-Homoserine + NADP+ <=> L-Aspartate 4-semialdehyde + NADPH + H+ (R01775, EC 1.1.1.3). Catalysed by homoserine dehydrogenase: hom.
4. L-Homoserine <=> O-Phospho-L-homoserine. ATP + L-Homoserine <=> ADP + O-Phospho-L-homoserine (R01771, EC 2.7.1.39). Catalysed by homoserine kinase: thrB (CLAUR_011900).
5. O-Phospho-L-homoserine <=> L-Threonine. O-Phospho-L-homoserine + H2O <=> L-Threonine + Orthophosphate (R01466, EC 4.2.3.1). Catalysed by threonine synthase: thrC (CLAUR_013550).

[Reaction sequence 6]
1. L-Valine <=> 3-Methyl-2-oxobutanoic acid. Reaction R01214 (dat_1, ilvE), as in step 5 of reaction sequence 1.
2. 3-Methyl-2-oxobutanoic acid <=> 2-Dehydropantoate. 5,10-Methylenetetrahydrofolate + 3-Methyl-2-oxobutanoic acid + H2O <=> Tetrahydrofolate + 2-Dehydropantoate (R01226, EC 2.1.2.11). Catalysed by 3-methyl-2-oxobutanoate hydroxymethyltransferase: panB (CLAUR_037550).
3. 2-Dehydropantoate <=> (R)-Pantoate. (R)-Pantoate + NADP+ <=> 2-Dehydropantoate + NADPH + H+ (R02472, EC 1.1.1.169). Catalysed by 2-dehydropantoate 2-reductase: panE_3 (CLAUR_037240).
4. New starting compound: L-Aspartate <=> beta-Alanine. L-Aspartate <=> beta-Alanine + CO2 (R00489, EC 4.1.1.11). Catalysed by aspartate 1-decarboxylase: panD (CLAUR_037530).
5. (R)-Pantoate + beta-Alanine <=> Pantothenate. ATP + (R)-Pantoate + beta-Alanine <=> AMP + Diphosphate + Pantothenate (R02473, EC 6.3.2.1). Catalysed by pantoate--beta-alanine ligase: panC (CLAUR_037540).

[Reaction sequence 7]
1. 3-Methyl-2-oxobutanoic acid + Acetyl-CoA <=> alpha-Isopropylmalate. alpha-Isopropylmalate + CoA <=> Acetyl-CoA + 3-Methyl-2-oxobutanoic acid + H2O (R01213, EC 2.3.3.13). Catalysed by 2-isopropylmalate synthase: leuA (CLAUR_024540), cimA (CLAUR_034770).
2. alpha-Isopropylmalate <=> (2R,3S)-3-Isopropylmalate. alpha-Isopropylmalate <=> 2-Isopropylmaleate + H2O (R03968, EC 4.2.1.33). Catalysed by 3-isopropylmalate/(R)-2-methylmalate dehydratase large subunit: dmdA (CLAUR_034780); 3-isopropylmalate/(R)-2-methylmalate dehydratase small subunit: dmdB (CLAUR_034790). Then: (2R,3S)-3-Isopropylmalate <=> 2-Isopropylmaleate + H2O (R04001, EC 4.2.1.33). Catalysed by 3-isopropylmalate/(R)-2-methylmalate dehydratase large subunit: dmdA; 3-isopropylmalate/(R)-2-methylmalate dehydratase small subunit: dmdB.
3. (2R,3S)-3-Isopropylmalate => 4-Methyl-2-oxopentanoate. (2R,3S)-3-Isopropylmalate + NAD+ <=> (2S)-2-Isopropyl-3-oxosuccinate + NADH + H+ (R04426, EC 1.1.1.85). Catalysed by 3-isopropylmalate dehydrogenase: leuB (CLAUR_034800). Then: 4-Methyl-2-oxopentanoate + CO2 <=> (2S)-2-Isopropyl-3-oxosuccinate (R01652). Non-enzymatic.

[Reaction sequence 8]
1. D-Glucose 1-phosphate <=> dTDP-glucose. dTTP + D-Glucose 1-phosphate <=> Diphosphate + dTDP-glucose (R02328, EC 2.7.7.24). Catalysed by glucose-1-phosphate thymidylyltransferase: rmlA (CLAUR_001270).
2. dTDP-glucose <=> dTDP-4-oxo-6-deoxy-D-glucose. dTDP-glucose <=> dTDP-4-oxo-6-deoxy-D-glucose + H2O (R06513, EC 4.2.1.46). Catalysed by dTDP-glucose 4,6-dehydratase: rffG (CLAUR_001280).
3. dTDP-4-oxo-6-deoxy-D-glucose <=> dTDP-4-dehydro-beta-L-rhamnose (R06514, EC 5.1.3.13). Catalysed by dTDP-4-dehydrorhamnose 3,5-epimerase: rfbC (CLAUR_001290), rmlC (CLAUR_021870).
4. dTDP-4-dehydro-beta-L-rhamnose <=> dTDP-L-rhamnose. dTDP-L-rhamnose + NADP+ <=> dTDP-4-dehydro-beta-L-rhamnose + NADPH + H+ (R02777, EC 1.1.1.133). Catalysed by dTDP-4-dehydrorhamnose reductase: rmlD_1 (CLAUR_001450), rmlD_2 (CLAUR_020910).

[Reaction sequence 9]
1. Siroheme <=> 12,18-Didecarboxysiroheme. Siroheme <=> 12,18-Didecarboxysiroheme + 2 CO2 (R12000, EC 4.1.1.111). Catalysed by siroheme decarboxylase: CLAUR_039330, CLAUR_039340.
2. 12,18-Didecarboxysiroheme <=> Fe-coproporphyrin III (R12001). Catalysed by Fe-coproporphyrin III synthase: pqqE_1 (CLAUR_025450), mftC_1 (CLAUR_039310).
3. Fe-coproporphyrin III <=> Heme. Fe-coproporphyrin III + 2 S-Adenosyl-L-methionine <=> Heme + 2 CO2 + 2 5'-Deoxyadenosine + 2 L-Methionine (R12002, EC 1.3.98.6). Catalysed by AdoMet-dependent heme synthase: mftC_2 (CLAUR_039320).

[Reaction sequence 10]
1. L-Serine <=> O-Acetyl-L-serine. L-Serine + Acetyl-CoA <=> O-Acetyl-L-serine + CoA (R00586, EC 2.3.1.30). Catalysed by serine O-acetyltransferase: cysE (CLAUR_017360).
2. O-Acetyl-L-serine + Hydrogen sulfide <=> L-Cysteine. O-Acetyl-L-serine + Hydrogen sulfide <=> L-Cysteine + Acetate (R00897, EC 2.5.1.47). Catalysed by cysteine synthase: cysK1 (CLAUR_009950), mccA (CLAUR_014270).

[Reaction sequence 11 (genes listed for only part of it)]
1. GTP <=> 2,5-Diamino-6-(5-phospho-D-ribosylamino)pyrimidin-4(3H)-one. GTP + 4 H2O <=> Formate + 2,5-Diamino-6-(5-phospho-D-ribosylamino)pyrimidin-4(3H)-one + 2 Orthophosphate (R00425, EC 3.5.4.25). Catalysed by 3,4-dihydroxy 2-butanone 4-phosphate synthase / GTP cyclohydrolase II: ribBA (CLAUR_018280).
2. 2,5-Diamino-6-(5-phospho-D-ribosylamino)pyrimidin-4(3H)-one <=> 5-Amino-6-(5'-phosphoribosylamino)uracil. 2,5-Diamino-6-(5-phospho-D-ribosylamino)pyrimidin-4(3H)-one + H2O <=> 5-Amino-6-(5'-phosphoribosylamino)uracil + Ammonia (R03459, EC 3.5.4.26). Catalysed by diaminohydroxyphosphoribosylaminopyrimidine deaminase / 5-amino-6-(5-phosphoribosylamino)uracil reductase: ribD (CLAUR_018300).
3. 5-Amino-6-(5'-phosphoribosylamino)uracil <=> 5-Amino-6-(5'-phospho-D-ribitylamino)uracil. 5-Amino-6-(5'-phospho-D-ribitylamino)uracil + NADP+ <=> 5-Amino-6-(5'-phosphoribosylamino)uracil + NADPH + H+ (R03458, EC 1.1.1.193). Catalysed by diaminohydroxyphosphoribosylaminopyrimidine deaminase / 5-amino-6-(5-phosphoribosylamino)uracil reductase: ribD.
4. 5-Amino-6-(5'-phospho-D-ribitylamino)uracil <=> 5-Amino-6-(1-D-ribitylamino)uracil. Reaction R07280. No gene is listed for this step.
5. New starting compound: D-Ribulose 5-phosphate <=> L-3,4-Dihydroxybutan-2-one 4-phosphate. D-Ribulose 5-phosphate <=> L-3,4-Dihydroxybutan-2-one 4-phosphate + Formate (R07281, EC 4.1.99.12). Catalysed by 3,4-dihydroxy 2-butanone 4-phosphate synthase / GTP cyclohydrolase II: ribBA.
6. 5-Amino-6-(1-D-ribitylamino)uracil + L-3,4-Dihydroxybutan-2-one 4-phosphate <=> 6,7-Dimethyl-8-(D-ribityl)lumazine. 5-Amino-6-(1-D-ribitylamino)uracil + L-3,4-Dihydroxybutan-2-one 4-phosphate <=> 6,7-Dimethyl-8-(D-ribityl)lumazine + 2 H2O + Orthophosphate (R04457, EC 2.5.1.78). Catalysed by 6,7-dimethyl-8-ribityllumazine synthase: ribH (CLAUR_018270).
7. 6,7-Dimethyl-8-(D-ribityl)lumazine <=> Riboflavin. 2 6,7-Dimethyl-8-(D-ribityl)lumazine <=> Riboflavin + 5-Amino-6-(1-D-ribitylamino)uracil (R00066, EC 2.5.1.9). Catalysed by riboflavin synthase: ribE (CLAUR_018290).
8. Riboflavin <=> FMN. ATP + Riboflavin <=> ADP + FMN (R00549, EC 2.7.1.26). Catalysed by riboflavin kinase / FMN adenylyltransferase: ribF (CLAUR_006970).
9. FMN <=> FAD. ATP + FMN <=> Diphosphate + FAD (R00161, EC 2.7.7.2). Catalysed by riboflavin kinase / FMN adenylyltransferase: ribF.

[Reaction sequence 12 (genes listed for only part of it)]
1. L-Glutamate <=> L-Glutamyl-tRNA(Glu). tRNA(Glu) + L-Glutamate + ATP <=> L-Glutamyl-tRNA(Glu) + Diphosphate + AMP (R05578, EC 6.1.1.17). Catalysed by glutamyl-tRNA synthetase: gltX (CLAUR_013660).
2. L-Glutamyl-tRNA(Glu) <=> (S)-4-Amino-5-oxopentanoate. L-Glutamyl-tRNA(Glu) + NADPH + H+ <=> (S)-4-Amino-5-oxopentanoate + tRNA(Glu) + NADP+ (R04109, EC 1.2.1.70). Catalysed by glutamyl-tRNA reductase: hemA (CLAUR_027170).
3. (S)-4-Amino-5-oxopentanoate <=> 5-Aminolevulinate. 5-Aminolevulinate <=> (S)-4-Amino-5-oxopentanoate (R02272, EC 5.4.3.8). Catalysed by glutamate-1-semialdehyde 2,1-aminomutase: hemL (CLAUR_027130).
4. 5-Aminolevulinate <=> Porphobilinogen. 2 5-Aminolevulinate <=> Porphobilinogen + 2 H2O (R00036, EC 4.2.1.24). Catalysed by porphobilinogen synthase: hemB (CLAUR_027120).
5. Porphobilinogen <=> Hydroxymethylbilane. 4 Porphobilinogen + H2O <=> Hydroxymethylbilane + 4 Ammonia (R00084, EC 2.5.1.61). Catalysed by hydroxymethylbilane synthase: hemC (CLAUR_027150).
6. Hydroxymethylbilane <=> Uroporphyrinogen III. Hydroxymethylbilane <=> Uroporphyrinogen III + H2O (R03165, EC 4.2.1.75). Catalysed by uroporphyrinogen III methyltransferase / synthase: cysG_1 (CLAUR_027140).
7. Uroporphyrinogen III <=> Coproporphyrinogen III. Reaction R03197. No gene is listed for this step.
8. Coproporphyrinogen III <=> Protoporphyrinogen IX. Coproporphyrinogen III + 2 S-Adenosyl-L-methionine <=> Protoporphyrinogen IX + 2 CO2 + 2 L-Methionine + 2 5'-Deoxyadenosine (R06895, EC 1.3.98.3). Catalysed by oxygen-independent coproporphyrinogen III oxidase: hemN (CLAUR_032540).
9. Protoporphyrinogen IX <=> Protoporphyrin. Protoporphyrinogen IX + 3 Quinone <=> Protoporphyrin + 3 Hydroquinone (R09489, EC 1.3.5.3). Catalysed by menaquinone-dependent protoporphyrinogen oxidase: CLAUR_015690.
10. Protoporphyrin <=> Heme. Reaction R00310. No gene is listed for this step.

[Reaction sequence 13 (genes listed for only part of it)]
1. D-Glyceraldehyde 3-phosphate + Pyruvate <=> 1-Deoxy-D-xylulose 5-phosphate. Pyruvate + D-Glyceraldehyde 3-phosphate <=> 1-Deoxy-D-xylulose 5-phosphate + CO2 (R05636, EC 2.2.1.7). Catalysed by 1-deoxy-D-xylulose-5-phosphate synthase: dxs_1 (CLAUR_005570), dxs_2 (CLAUR_033180).
2. 1-Deoxy-D-xylulose 5-phosphate <=> 2-C-Methyl-D-erythritol 4-phosphate. 2-C-Methyl-D-erythritol 4-phosphate + NADP+ <=> 1-Deoxy-D-xylulose 5-phosphate + NADPH + H+ (R05688, EC 1.1.1.267). Catalysed by 1-deoxy-D-xylulose-5-phosphate reductoisomerase: dxr (CLAUR_007080).
3. 2-C-Methyl-D-erythritol 4-phosphate <=> 4-(Cytidine 5'-diphospho)-2-C-methyl-D-erythritol. 2-C-Methyl-D-erythritol 4-phosphate + CTP <=> 4-(Cytidine 5'-diphospho)-2-C-methyl-D-erythritol + Diphosphate (R05633, EC 2.7.7.60). Catalysed by 2-C-methyl-D-erythritol 4-phosphate cytidylyltransferase: ispD (CLAUR_034680).
4. 4-(Cytidine 5'-diphospho)-2-C-methyl-D-erythritol <=> 2-Phospho-4-(cytidine 5'-diphospho)-2-C-methyl-D-erythritol. 4-(Cytidine 5'-diphospho)-2-C-methyl-D-erythritol + ATP <=> 2-Phospho-4-(cytidine 5'-diphospho)-2-C-methyl-D-erythritol + ADP (R05634, EC 2.7.1.148). Catalysed by 4-diphosphocytidyl-2-C-methyl-D-erythritol kinase: ispE (CLAUR_037740).
5. 2-Phospho-4-(cytidine 5'-diphospho)-2-C-methyl-D-erythritol <=> 2-C-Methyl-D-erythritol 2,4-cyclodiphosphate. 2-Phospho-4-(cytidine 5'-diphospho)-2-C-methyl-D-erythritol <=> 2-C-Methyl-D-erythritol 2,4-cyclodiphosphate + CMP (R05637, EC 4.6.1.12). Catalysed by 2-C-methyl-D-erythritol 2,4-cyclodiphosphate synthase: ispF (CLAUR_022200).
6. 2-C-Methyl-D-erythritol 2,4-cyclodiphosphate <=> 1-Hydroxy-2-methyl-2-butenyl 4-diphosphate. 2-C-Methyl-D-erythritol 2,4-cyclodiphosphate + 2 Reduced ferredoxin <=> 1-Hydroxy-2-methyl-2-butenyl 4-diphosphate + H2O + 2 Oxidized ferredoxin (R08689, EC 1.17.7.1). Catalysed by (E)-4-hydroxy-3-methylbut-2-enyl-diphosphate synthase: ispG (CLAUR_007060). Alternatively: 1-Hydroxy-2-methyl-2-butenyl 4-diphosphate + H2O + Oxidized flavodoxin <=> 2-C-Methyl-D-erythritol 2,4-cyclodiphosphate + Reduced flavodoxin (R10859, EC 1.17.7.3). Catalysed by (E)-4-hydroxy-3-methylbut-2-enyl-diphosphate synthase: ispG.
7. 1-Hydroxy-2-methyl-2-butenyl 4-diphosphate <=> Isopentenyl diphosphate. 1-Hydroxy-2-methyl-2-butenyl 4-diphosphate + 2 Reduced ferredoxin + 2 H+ <=> Isopentenyl diphosphate + 2 Oxidized ferredoxin + H2O (R05884, EC 1.17.7.4). Catalysed by 4-hydroxy-3-methylbut-2-en-1-yl diphosphate reductase: ispH (CLAUR_006580).
8. Isopentenyl diphosphate <=> Dimethylallyl diphosphate. Reaction R01123. No gene is listed for this step.

[Reaction sequence 14 (genes listed for only part of it)]
1. L-Glutamyl-tRNA(Glu) <=> (S)-4-Amino-5-oxopentanoate. Reaction R04109 (hemA), as in step 2 of reaction sequence 12.
2. (S)-4-Amino-5-oxopentanoate <=> 5-Aminolevulinate. Reaction R02272 (hemL), as in step 3 of reaction sequence 12.
3. 5-Aminolevulinate <=> Porphobilinogen. Reaction R00036 (hemB), as in step 4 of reaction sequence 12.
4. Porphobilinogen <=> Hydroxymethylbilane. Reaction R00084 (hemC), as in step 5 of reaction sequence 12.
5. Hydroxymethylbilane <=> Uroporphyrinogen III. Reaction R03165 (cysG_1), as in step 6 of reaction sequence 12.
6. Uroporphyrinogen III <=> Precorrin 2. 2 S-Adenosyl-L-methionine + Uroporphyrinogen III <=> 2 S-Adenosyl-L-homocysteine + Precorrin 2 (R03194, EC 2.1.1.107). Catalysed by uroporphyrinogen III methyltransferase / synthase: cysG_1.
7. Precorrin 2 <=> Sirohydrochlorin. Precorrin 2 + NAD+ <=> Sirohydrochlorin + NADH + H+ (R03947, EC 1.3.1.76). Catalysed by precorrin-2 dehydrogenase: cysG_2 (CLAUR_027160).
8. Sirohydrochlorin <=> Siroheme. Reaction R02864. No gene is listed for this step.

[Reaction sequence 15 (genes listed for only part of it)]
1. Phosphoenolpyruvate + D-Erythrose 4-phosphate <=> 2-Dehydro-3-deoxy-D-arabino-heptonate 7-phosphate. Phosphoenolpyruvate + D-Erythrose 4-phosphate + H2O <=> 2-Dehydro-3-deoxy-D-arabino-heptonate 7-phosphate + Orthophosphate (R01826, EC 2.5.1.54). Catalysed by 3-deoxy-7-phosphoheptulonate synthase: aroF (CLAUR_014610).
2. 2-Dehydro-3-deoxy-D-arabino-heptonate 7-phosphate <=> 3-Dehydroquinate. 2-Dehydro-3-deoxy-D-arabino-heptonate 7-phosphate <=> 3-Dehydroquinate + Orthophosphate (R03083, EC 4.2.3.4). Catalysed by 3-dehydroquinate synthase: aroB (CLAUR_014590).
3. 3-Dehydroquinate <=> 3-Dehydroshikimate. 3-Dehydroquinate <=> 3-Dehydroshikimate + H2O (R03084, EC 4.2.1.10). Catalysed by 3-dehydroquinate dehydratase I: aroD (CLAUR_040240).
4. 3-Dehydroshikimate <=> Shikimate. Reaction R02413. No gene is listed for this step.
5. Shikimate <=> Shikimate 3-phosphate. ATP + Shikimate <=> ADP + Shikimate 3-phosphate (R02412, EC 2.7.1.71). Catalysed by shikimate kinase: aroK (CLAUR_014550).
6. Shikimate 3-phosphate <=> 5-O-(1-Carboxyvinyl)-3-phosphoshikimate. Phosphoenolpyruvate + Shikimate 3-phosphate <=> Orthophosphate + 5-O-(1-Carboxyvinyl)-3-phosphoshikimate (R03460, EC 2.5.1.19). Catalysed by 3-phosphoshikimate 1-carboxyvinyltransferase: aroA (CLAUR_014580).
7. 5-O-(1-Carboxyvinyl)-3-phosphoshikimate <=> Chorismate. 5-O-(1-Carboxyvinyl)-3-phosphoshikimate <=> Chorismate + Orthophosphate (R01714, EC 4.2.3.5). Catalysed by chorismate synthase: aroC (CLAUR_014570).

[Reaction sequence 16 (genes listed for only part of it)]
1. Ammonia <=> L-Glutamine. ATP + L-Glutamate + Ammonia <=> ADP + Orthophosphate + L-Glutamine (R00253, EC 6.3.1.2). Catalysed by glutamine synthetase: glnA (CLAUR_042380).
2. L-Glutamine <=> Carbamoyl phosphate. 2 ATP + L-Glutamine + HCO3- + H2O <=> 2 ADP + Orthophosphate + L-Glutamate + Carbamoyl phosphate (R00575, EC 6.3.5.5). Catalysed by carbamoyl-phosphate synthase large subunit: carB_1 (CLAUR_009490), carB_2 (CLAUR_042540); carbamoyl-phosphate synthase small subunit: carA (CLAUR_042530).
3. Carbamoyl phosphate <=> L-Citrulline. Carbamoyl phosphate + L-Ornithine <=> Orthophosphate + L-Citrulline (R01398, EC 2.1.3.3). Catalysed by ornithine carbamoyltransferase: argF (CLAUR_024010).
4. L-Citrulline <=> N-(L-Arginino)succinate. ATP + L-Citrulline + L-Aspartate <=> AMP + Diphosphate + N-(L-Arginino)succinate (R01954, EC 6.3.4.5). Catalysed by argininosuccinate synthase: argG (CLAUR_013830).
5. N-(L-Arginino)succinate <=> L-Arginine. N-(L-Arginino)succinate <=> Fumarate + L-Arginine (R01086, EC 4.3.2.1). Catalysed by argininosuccinate lyase: argH (CLAUR_013820).
6. L-Arginine <=> CO2 + Ammonia. Reaction R13308. No gene is listed for this step.

[Reaction sequence 17]
1. Chorismate <=> Prephenate (R01715, EC 5.4.99.5). Catalysed by chorismate mutase: CLAUR_011910.
2. Prephenate <=> Phenylpyruvate. Prephenate <=> Phenylpyruvate + H2O + CO2 (R01373, EC 4.2.1.51). Catalysed by prephenate dehydratase: pheA (CLAUR_025260).
3. Phenylpyruvate <=> L-Phenylalanine. L-Phenylalanine + 2-Oxoglutarate <=> Phenylpyruvate + L-Glutamate (R00694, EC 2.6.1.1, 2.6.1.9). Catalysed by aspartate aminotransferase: CLAUR_006840, CLAUR_013530; histidinol-phosphate aminotransferase: hisC; aspartate aminotransferase: aspC (CLAUR_038550).

[Reaction sequence 18]
1. Dimethylallyl diphosphate + Isopentenyl diphosphate <=> Geranyl diphosphate. Dimethylallyl diphosphate + Isopentenyl diphosphate <=> Diphosphate + Geranyl diphosphate (R01658, EC 2.5.1.1). Catalysed by geranylgeranyl diphosphate synthase, type II: CLAUR_005560.
2. Geranyl diphosphate + Isopentenyl diphosphate <=> trans,trans-Farnesyl diphosphate. Geranyl diphosphate + Isopentenyl diphosphate <=> Diphosphate + trans,trans-Farnesyl diphosphate (R02003, EC 2.5.1.10). Catalysed by geranylgeranyl diphosphate synthase, type II: CLAUR_005560.
3. trans,trans-Farnesyl diphosphate + Isopentenyl diphosphate <=> Geranylgeranyl diphosphate. trans,trans-Farnesyl diphosphate + Isopentenyl diphosphate <=> Diphosphate + Geranylgeranyl diphosphate (R02061, EC 2.5.1.29). Catalysed by geranylgeranyl diphosphate synthase, type II: CLAUR_005560.

[Reaction sequence 19 (genes listed for only part of it)]
1. D-Glucose 1-phosphate <=> ADP-glucose. ATP + D-Glucose 1-phosphate <=> Diphosphate + ADP-glucose (R00948, EC 2.7.7.27). Catalysed by glucose-1-phosphate adenylyltransferase: glgC (CLAUR_009980), glgD (CLAUR_009990).
2. ADP-glucose <=> Amylose. ADP-glucose + Amylose <=> ADP + Amylose (R02421, EC 2.4.1.21). Catalysed by starch synthase: glgA_1 (CLAUR_010000).
3. Amylose <=> Starch (R02110, EC 2.4.1.18). Catalysed by 1,4-alpha-glucan branching enzyme: CLAUR_000330.
4. Starch <=> Maltodextrin. Reaction R11261. No gene is listed for this step.
5. Maltodextrin <=> 1-alpha-D-[(1->4)-alpha-D-Glucosyl](n-1)-alpha-D-glucopyranoside. Reaction R01824. No gene is listed for this step.
6. 1-alpha-D-[(1->4)-alpha-D-Glucosyl](n-1)-alpha-D-glucopyranoside <=> alpha,alpha-Trehalose. Reaction R11256. No gene is listed for this step.

[Further reactions]
Acetyl-CoA <=> Acetoacetyl-CoA. 2 Acetyl-CoA <=> CoA + Acetoacetyl-CoA (R00238, EC 2.3.1.9). Catalysed by acetyl-CoA C-acetyltransferase: thlA (CLAUR_038020).
trans-Anhydromevalonate 5-phosphate <=> Isopentenyl phosphate. trans-Anhydromevalonate 5-phosphate <=> Isopentenyl phosphate + CO2 (R12895, EC 4.1.1.126). Catalysed by flavin prenyltransferase: ubiX (CLAUR_003260).
Chorismate <=> Isochorismate (R01717, EC 5.4.4.2). Catalysed by isochorismate synthase: menF (CLAUR_038340).
2-Phosphoglycolate <=> Glycolate. 2-Phosphoglycolate + H2O <=> Glycolate + Orthophosphate (R01334, EC 3.1.3.18). Catalysed by phosphoglycolate phosphatase: CLAUR_022390.
Glycine <=> L-Serine. 5,10-Methylenetetrahydrofolate + Glycine + H2O <=> Tetrahydrofolate + L-Serine (R00945, EC 2.1.2.1). Catalysed by glycine hydroxymethyltransferase: glyA (CLAUR_002220).
Hydroxypyruvate <=> D-Glycerate. D-Glycerate + NAD+ <=> Hydroxypyruvate + NADH + H+ (R01388, EC 1.1.1.29). Catalysed by glycerate dehydrogenase: hpr (CLAUR_037150).
L-Prolyl-[pcp] <=> Pyrrole-2-carbonyl-[pcp]. L-Prolyl-[pcp] + 2 Electron-transferring flavoprotein <=> Pyrrole-2-carbonyl-[pcp] + 2 Reduced electron-transferring flavoprotein (R06747, EC 1.3.8.14). Catalysed by L-prolyl-PCP dehydrogenase: acdA (CLAUR_012590), pigA (CLAUR_032520).
4-Hydroxy-3-polyprenylbenzoate <=> 2-Polyprenylphenol. 2-Polyprenylphenol + CO2 <=> 4-Hydroxy-3-polyprenylbenzoate (R04985, EC 4.1.1.98). Catalysed by flavin prenyltransferase: ubiX.
D-Fructose 6-phosphate <=> D-Mannose 6-phosphate. D-Mannose 6-phosphate <=> D-Fructose 6-phosphate (R00772, EC 5.3.1.8). Catalysed by mannose-6-phosphate isomerase: manA_2 (CLAUR_037510).
D-Mannose 6-phosphate <=> D-Mannose 1-phosphate (R01818, EC 5.4.2.8). Catalysed by mannose-1-phosphate guanylyltransferase / phosphomannomutase: cugP (CLAUR_019600).
D-Mannose 1-phosphate <=> GDP-mannose. GTP + D-Mannose 1-phosphate <=> Diphosphate + GDP-mannose (R00885, EC 2.7.7.13). Catalysed by mannose-1-phosphate guanylyltransferase: manC1 (CLAUR_019260), rfbM_2 (CLAUR_035950), algA (CLAUR_036200); mannose-1-phosphate guanylyltransferase / phosphomannomutase: cugP.
Anthraniloyl-CoA <=> 2-Methylquinolin-4-ol. Anthraniloyl-CoA + 2 Malonyl-CoA <=> 2-Methylquinolin-4-ol + 3 CO2 + 3 CoA (R12049, EC 2.3.1.-). Catalysed by acyl carrier protein: acpP_1 (CLAUR_007770), acpP_2 (CLAUR_012660), acpP_3 (CLAUR_016910), acpP_4 (CLAUR_030290), CLAUR_032500.
Indoleglycerol phosphate <=> Indole. Indoleglycerol phosphate <=> Indole + D-Glyceraldehyde 3-phosphate (R02340, EC 4.2.1.20). Catalysed by tryptophan synthase alpha chain: trpA; tryptophan synthase beta chain: trpB.
L-Methionine <=> S-Adenosyl-L-methionine. Orthophosphate + Diphosphate + S-Adenosyl-L-methionine <=> ATP + L-Methionine + H2O (R00177, EC 2.5.1.6). Catalysed by S-adenosylmethionine synthetase: metK (CLAUR_038230).

The pathway described above: Biosynthesis of secondary metabolites - Clostridium felsineum DSM 793
KEGG pathway caun01110
Class: Pathway map
